# Cardiolipin Biosynthesis CL(i-12:0/14:0/23:0/24:0) (SMP0231058)

Organism: Homo sapiens
Category: Metabolite Pathway / Metabolic

## Summary
Cardiolipin (CL) is an important component of the inner mitochondrial membrane where it constitutes about 20% of the total lipid composition. It is essential for the optimal function of numerous enzymes that are involved in mitochondrial energy metabolism (Wikipedia). Cardiolipin biosynthesis occurs mainly in the mitochondria, but there also exists an alternative synthesis route for CDP-diacylglycerol that takes place in the endoplasmic reticulum. This second route may supplement this pathway. All membrane-localized enzymes are coloured dark green in the image. First, dihydroxyacetone phosphate (or glycerone phosphate) from glycolysis is used by the cytosolic enzyme glycerol-3-phosphate dehydrogenase [NAD(+)] to synthesize sn-glycerol 3-phosphate. Second, the mitochondrial outer membrane enzyme glycerol-3-phosphate acyltransferase esterifies an acyl-group to the sn-1 position of sn-glycerol 3-phosphate to form 1-acyl-sn-glycerol 3-phosphate (lysophosphatidic acid or LPA). Third, the enzyme 1-acyl-sn-glycerol-3-phosphate acyltransferase converts LPA into phosphatidic acid (PA or 1,2-diacyl-sn-glycerol 3-phosphate) by esterifying an acyl-group to the sn-2 position of the glycerol backbone. PA is then transferred to the inner mitochondrial membrane to continue cardiolipin synthesis. Fourth, magnesium-dependent phosphatidate cytidylyltransferase catalyzes the conversion of PA into CDP-diacylglycerol. Fifth, CDP-diacylglycerol--glycerol-3-phosphate 3-phosphatidyltransferase synthesizes phosphatidylglycerophosphate (PGP). Sixth, phosphatidylglycerophosphatase and protein-tyrosine phosphatase dephosphorylates PGP to form phosphatidylglycerol (PG). Last, cardiolipin synthase catalyzes the synthesis of cardiolipin by transferring a phosphatidyl group from a second CDP-diacylglycerol to PG. It requires a divalent metal cation cofactor.

## Proteins
Glycerol-3-phosphate dehydrogenase [NAD(+)], cytoplasmic (GPD1, P21695); 1-Acyl-sn-glycerol-3-phosphate acyltransferase epsilon (AGPAT5, Q9NUQ2); Phosphatidate cytidylyltransferase 2 (CDS2, O95674); CDP-diacylglycerol--glycerol-3-phosphate 3-phosphatidyltransferase, mitochondrial (PGS1, Q32NB8); Phosphatidylglycerophosphatase and protein-tyrosine phosphatase 1 (PTPMT1, Q8WUK0); Cardiolipin synthase (CRLS1, Q9UJA2); Glycerol-3-phosphate acyltransferase

## Genes in the diagram
GPAM

## Metabolites
Coenzyme A; Cytidine monophosphate; Cytidine triphosphate; Dihydroxyacetone phosphate; Glycerol 3-phosphate; Hydrogen Ion; Isododecanoyl-CoA; LysoPA(i-12:0/0:0); NAD; NADH; PG(16:0/16:0); Phosphate; Pyrophosphate; Tetradecanoyl-CoA ; Water

## Reactions among these elements
1. Dihydroxyacetone phosphate + NADH => Glycerol 3-phosphate + NAD; catalysed by Glycerol-3-phosphate dehydrogenase [NAD(+)], cytoplasmic (GPD1)
2. Isododecanoyl-CoA + Glycerol 3-phosphate => Coenzyme A + LysoPA(i-12:0/0:0); catalysed by Glycerol-3-phosphate acyltransferase (GPAM)

## References
PMID 16678169, PMID 21173190, PMID 22409430, PMID 18238778, PMID 16460752, PMID 24549054, PMID 7772607, PMID 14702039, PMID 17974005